Energy Production and Conversion in an organism or community that the file does not name
Subsystem of GCF_964249565.1 (pascalaldo/bigg_models_data), a genome-scale metabolic model of an organism or community that the file does not name. It holds 4 reactions and 2 genes.
The model file names no subsystems; reactions are grouped by the subsystem or pathway that their identifiers have in BiGG, VMH, KEGG or MetaCyc, so a group may be only a fragment of its pathway.

1. Salicin 6-phosphate glucohydrolase (6PHBG2)
   H2O + Salicin 6-phosphate ⇌ 2-(Hydroxymethyl)phenol + Beta D glucose 6 phosphate  (cytosol)
   Genes: CLOINNGCF_964249565_14005

2. Glyceraldehyde-3-phosphate dehydrogenase (GAPD_1)
   Glyceraldehyde 3-phosphate + NAD+ + Phosphate → 3-Phospho-D-glyceroyl phosphate + NADH + H+  (cytosol)
   Genes: CLOINNGCF_964249565_12915

3. D-ribulokinase (reversible) (RBK_Dr_1)
   ATP + D-Ribulose → ADP + D-Ribulose 5-phosphate + H+  (cytosol)

4. Succinate dehydrogenase dehydrogenase (menaquinone 8 as acceptor) (SUCD2)
   FAD + 2 H+ + Menaquinone 7 + Succinate → FADH2 + Fumarate + Menaquinol 7  (cytosol)

Genes: CLOINNGCF_964249565_14005, CLOINNGCF_964249565_12915